De Novo Triacylglycerol Biosynthesis TG(20:1(11Z)/18:1(9Z)/20:2(11Z,14Z)) (SMP0140942)

Organism: Mus musculus
Category: Metabolite Pathway / Metabolic

Summary:
A triglyceride (TG, triacylglycerol, TAG, or triacylglyceride) is an ester derived from glycerol and three fatty acids. Triglycerides are the main constituents of body fat in humans and other animals, as well as vegetable fat. They are also present in the blood to enable the bidirectional transference of adipose fat and blood glucose from the liver, and are a major component of human skin oils. (Wikipedia) De novo biosynthesis of triglycerides is also known as the phosphatidic acid pathway, and it is mainly associated with the liver and adipose tissue. All membrane-localized enzymes are coloured dark green in the image. First, dihydroxyacetone phosphate (or glycerone phosphate) from glycolysis is used by the cytosolic enzyme glycerol-3-phosphate dehydrogenase [NAD(+)] to synthesize sn-glycerol 3-phosphate. Second, the mitochondrial outer membrane enzyme glycerol-3-phosphate acyltransferase esterifies an acyl-group to the sn-1 position of sn-glycerol 3-phosphate to form 1-acyl-sn-glycerol 3-phosphate (lysophosphatidic acid or LPA). The next three steps are localized to the endoplasmic reticulum membrane. The enzyme 1-acyl-sn-glycerol-3-phosphate acyltransferase converts LPA into phosphatidic acid (1,2-diacyl-sn-glycerol 3-phosphate) by esterifying an acyl-group to the sn-2 position of the glycerol backbone. Next, magnesium-dependent phosphatidate phosphatase catalyzes the conversion of phosphatidic acid into diacylglycerol. Last, the enzyme diacylglycerol O-acyltransferase synthesizes triacylglycerol from diacylglycerol and a fatty acyl-CoA.

Reactions among these elements:
1. Dihydroxyacetone phosphate + NADH => Glycerol 3-phosphate + NAD; enzyme: Glycerol-3-phosphate dehydrogenase [NAD(+)], cytoplasmic (Gpd1)
2. Gondoyl-CoA + Glycerol 3-phosphate => Coenzyme A + LysoPA(20:1(11Z)/0:0); enzyme: Glycerol-3-phosphate acyltransferase (Gpam)
3. LysoPA(20:1(11Z)/0:0) + Oleoyl-CoA => Coenzyme A + PA(20:1(11Z)/18:1(9Z)); enzyme: 1-Acyl-sn-glycerol-3-phosphate acyltransferase
4. PA(20:1(11Z)/18:1(9Z)) + Water => DG(20:1(11Z)/18:1(9Z)/0:0) + Phosphate; enzyme: Phosphatidate phosphatase
5. DG(20:1(11Z)/18:1(9Z)/0:0) + Eicosadienoyl-CoA => TG(20:1(11Z)/18:1(9Z)/20:2(11Z,14Z)) + Coenzyme A; enzyme: Diacylglycerol O-acyltransferase

Proteins:
Glycerol-3-phosphate dehydrogenase [NAD(+)], cytoplasmic (Gpd1, P13707); Glycerol-3-phosphate dehydrogenase [NAD(+)], cytoplasmic (Gpd1, Q5DTS5); Glycerol-3-phosphate acyltransferase; 1-acyl-sn-glycerol-3-phosphate acyltransferase

Genes in the diagram:
Gpam, Agpat1, Lpin1, Dgat1

Metabolites:
Coenzyme A; DG(20:1(11Z)/18:1(9Z)/0:0); Dihydroxyacetone phosphate; Eicosadienoyl-CoA; Glycerol 3-phosphate; Gondoyl-CoA; Hydrogen Ion; LysoPA(20:1(11Z)/0:0); NAD; NADH; Oleoyl-CoA; PA(20:1(11Z)/18:1(9Z)); Phosphate; TG(20:1(11Z)/18:1(9Z)/20:2(11Z,14Z)); Water

References:
PMID 3027100, PMID 3755721, PMID 3015943, PMID 1721057, PMID 16682971, PMID 16141072, PMID 9299423, PMID 14656967, PMID 15367102, PMID 11792863, PMID 11138012, PMID 9789033